One subsystem of Path2Models BMID000000141398, a genome-scale metabolic model of Prevotella denticola (strain F0289): 3 reactions and 4 genes.
The model assigns no subsystems; reactions are grouped by the KEGG pathway of their KEGG reaction, so a group may be only a fragment of its pathway. Arrows are two-way because the pipeline did not curate directions.

reaction | equation | compartment | EC | gene rule | PMID
Palmitate:CoA ligase (AMP-forming) | diphosphate(3-) + AMP + palmitoyl-CoA <=> palmitate + CoA + ATP | intracellular | 6.2.1.12, 6.2.1.3 | HMPREF9137_0351 or HMPREF9137_1306 or HMPREF9137_1307 | -
(S)-Hydroxydecanoyl-CoA hydro-lyase | H2O + trans-dec-2-enoyl-CoA <=> (S)-3-hydroxydecanoyl-CoA | intracellular | 4.2.1.17, 4.2.1.74 | MetaCyc_GHQS_2014_MONOMER | -
(S)-3-Hydroxybutanoyl-CoA hydro-lyase | H2O + crotonoyl-CoA(4-) <=> (S)-3-hydroxybutanoyl-CoA(4-) | intracellular | 4.2.1.-, 4.2.1.116, 4.2.1.17, 4.2.1.55 | MetaCyc_GHQS_2014_MONOMER | -

Subsystem: Fatty acid degradation